A KEGG organism pathway
Organism: Cyanobacterium sp. IPPAS B-1200 (Prokaryotes > Bacteria > Cyanobacteriota > Cyanobacterium)
Genes are placed on KEGG's reference pathway by orthology. The organism may not use every step.
Only part of this genome's gene assignments is listed here.

Reaction sequence 1 (genes listed for only part of it):
Step 1: L-Methionine => S-Adenosyl-L-methionine. Orthophosphate + Diphosphate + S-Adenosyl-L-methionine <=> ATP + L-Methionine + H2O (R00177, EC 2.5.1.6). Catalysed by S-adenosylmethionine synthetase: metK (A5482_001415).
Step 2: S-Adenosyl-L-methionine => S-Adenosyl-L-homocysteine. Reaction R04858.
Step 3: S-Adenosyl-L-homocysteine => L-Homocysteine. S-Adenosyl-L-homocysteine + H2O <=> Adenosine + L-Homocysteine (R00192, EC 3.13.2.1). Catalysed by adenosylhomocysteinase: ahcY (A5482_012545).
Step 4: L-Serine + L-Homocysteine => L-Cystathionine. Reaction R01290.

Further reactions:
S-Adenosyl-L-methionine => S-Adenosylmethioninamine. S-Adenosyl-L-methionine + H+ <=> S-Adenosylmethioninamine + CO2 (R00178, EC 4.1.1.50). Catalysed by S-adenosylmethionine decarboxylase: speD (A5482_003730).
5'-Methylthioadenosine => S-Methyl-5-thio-D-ribose 1-phosphate. 5'-Methylthioadenosine + Orthophosphate <=> Adenine + S-Methyl-5-thio-D-ribose 1-phosphate (R01402, EC 2.4.2.28). Catalysed by purine-nucleoside/S-methyl-5'-thioadenosine phosphorylase / adenosine deaminase: pgeF (A5482_004035).
S-Methyl-5-thio-D-ribose 1-phosphate <=> S-Methyl-5-thio-D-ribulose 1-phosphate (R04420, EC 5.3.1.23). Catalysed by methylthioribose-1-phosphate isomerase: mtnA (A5482_007010).
2,3-Diketo-5-methylthiopentyl-1-phosphate => 1,2-Dihydroxy-5-(methylthio)pent-1-en-3-one. 2,3-Diketo-5-methylthiopentyl-1-phosphate + H2O <=> 1,2-Dihydroxy-5-(methylthio)pent-1-en-3-one + Orthophosphate (R07395, EC 3.1.3.77). Catalysed by enolase-phosphatase E1: mtnC (A5482_009205).
1,2-Dihydroxy-5-(methylthio)pent-1-en-3-one => 4-Methylthio-2-oxobutanoic acid. 1,2-Dihydroxy-5-(methylthio)pent-1-en-3-one + Oxygen <=> 4-Methylthio-2-oxobutanoic acid + Formate (R07364, EC 1.13.11.54). Catalysed by 1,2-dihydroxy-3-keto-5-methylthiopentene dioxygenase: A5482_009210.
L-Homoserine => O-Phospho-L-homoserine. ATP + L-Homoserine <=> ADP + O-Phospho-L-homoserine (R01771, EC 2.7.1.39). Catalysed by homoserine kinase: thrB (A5482_000745).
L-Homocysteine => L-Methionine. 5-Methyltetrahydrofolate + L-Homocysteine <=> Tetrahydrofolate + L-Methionine (R00946, EC 2.1.1.13). Catalysed by 5-methyltetrahydrofolate--homocysteine methyltransferase: metH (A5482_007520).
L-Homocysteine => L-Methionine. 5-Methyltetrahydropteroyltri-L-glutamate + L-Homocysteine <=> Tetrahydropteroyltri-L-glutamate + L-Methionine (R04405, EC 2.1.1.14). Catalysed by 5-methyltetrahydropteroyltriglutamate--homocysteine methyltransferase: metE (A5482_014280).
L-Serine <=> O-Acetyl-L-serine. L-Serine + Acetyl-CoA <=> O-Acetyl-L-serine + CoA (R00586, EC 2.3.1.30). Catalysed by serine O-acetyltransferase: cysE (A5482_011360).
1,2-Dihydroxy-5-(methylthio)pent-1-en-3-one => 3-(Methylthio)propanoate. 1,2-Dihydroxy-5-(methylthio)pent-1-en-3-one + Oxygen <=> 3-(Methylthio)propanoate + Formate + CO (R07363, EC 1.13.11.53). Catalysed by 1,2-dihydroxy-3-keto-5-methylthiopentene dioxygenase: A5482_009210.
3-Phosphonooxypyruvate <=> 3-Phospho-D-glycerate. 3-Phospho-D-glycerate + NAD+ <=> 3-Phosphonooxypyruvate + NADH + H+ (R01513, EC 1.1.1.95). Catalysed by D-3-phosphoglycerate dehydrogenase / 2-oxoglutarate reductase: serA (A5482_005450).
(2R)-3-Sulfolactate <=> 3-Sulfopyruvate. (2R)-3-Sulfolactate + NAD+ <=> 3-Sulfopyruvate + NADH + H+ (R07136, EC 1.1.1.37). Catalysed by malate dehydrogenase: mdh (A5482_008615).

This pathway is Cysteine and methionine metabolism - Cyanobacterium sp. IPPAS B-1200.
KEGG pathway cyr00270
Class: Metabolism > Amino acid metabolism

Cysteine and methionine are sulfur-containing amino acids. Cysteine is synthesized from serine through different pathways in different organism groups. In bacteria and plants, cysteine is converted from serine (via acetylserine) by transfer of hydrogen sulfide. In animals, methionine-derived homocysteine is used as sulfur source and its condensation product with serine (cystathionine) is converted to cysteine. Cysteine is metabolized to pyruvate in multiple routes. Methionine is an essential amino acid, which animals cannot synthesize. In bacteria and plants, methionine is synthesized from aspartate. S-Adenosylmethionine (SAM), synthesized from methionine and ATP, is a methyl group donor in many important transfer reactions including DNA methylation for regulation of gene expression. SAM may also be used to regenerate methionine in the methionine salvage pathway.

Modules complete in this genome:
Cysteine biosynthesis, serine => cysteine (M00021)
